Organism: Saccharomyces cerevisiae
Category: Metabolic

Description
The biosynthesis of cardiolipin (CL) begins in the endoplasmic reticulum. Glycerone phosphate interacts with an NADPH resulting in the release of NADP and glycerol 3-phosphate. Glycerol 3-phosphate reacts with glycerol-3-phosphate O-acyltransferase resulting in the release of 1-acyl-sn-glycerol 3-phosphate (lysophosphatidic acid or LysoPA). The resulting compound reacts with an acyl-CoA via lysophosphatidate acyltransferase, resulting in the release of a phosphatidic acid (PA or 1,2-diacyl-sn-glycerol 3-phosphate). Phosphatidic acid is transported to the mitochondrial outer membrane. Once in, it gets transported into the mitochondrial inner membrane. The phosphatidic acid reacts with cytidine triphosphate through a phosphatidate cytidyltransferase resulting in the release of a CDP-diacylglycerol (CDP-DG). The resulting compound reacts with a glycerol 3-phosphate through a CDP-diacylglycerol-glycerol-3-phosphate 3-phosphatidyltransferase resulting in the release of cytidine monophosphate and phosphatidylglycerophosphate (PGP). PGP reacts with phosphatidylglycerophosphatase GEP4 resulting in the release of phosphatidylglycerol (PG). PG reacts with a CDP-DG through a cardiolipin synthase resulting in the release of CL and cytidine monophosphate. Cardiolipin remodelling begins with the removal of an acyl chain to form 1-monolysocardiolipin (1-MLCL) via the lipase Cld1p. This is followed by the enzyme Taz1p transferring an acyl chain from a phospholipid (e.g. phosphatidylcholine) to reform cardiolipin.

Steps
1. Hydrogen Ion + Glycerone phosphate + NADPH => NADP + Glycerol 3-phosphate
2. (2E)-Hexadecenoyl-CoA + Glycerol 3-phosphate => Coenzyme A + 1-palmitoylglycerol 3-phosphate; catalyst: Glycerol-3-phosphate O-acyltransferase (GPT2, SCT1)
3. Palmityl-CoA + 1-palmitoylglycerol 3-phosphate => Coenzyme A + PA(10:0/18:1(9Z)); catalyst: oleoyl-CoA: lysophosphatidate acyltransferase (LOA1, ALE1, TGL4, SLC1, TGL5)
4. Transport: PA(10:0/18:1(9Z)) [Mitochondrial Outer Membrane] => PA(10:0/18:1(9Z)) [Inner Membrane]; transporter: Ups1/Mdm35p heterodimer (UPS1, MDM35)
5. Transport: PA(10:0/18:1(9Z)) [Endoplasmic Reticulum] => PA(10:0/18:1(9Z)) [Mitochondrial Outer Membrane]; transporter: ERMES COMPLEX (MMM1, MDM12, MDM10, MDM34)
6. Cytidine triphosphate + Hydrogen Ion + PA(10:0/18:1(9Z)) => CDP-DG(10:0/18:1(9Z)) + Pyrophosphate; catalyst: Phosphatidate cytidylyltransferase (CDS1, TAM41); EC 2.7.7.41
7. CDP-DG(10:0/18:1(9Z)) + Glycerol 3-phosphate => Cytidine monophosphate + PGP(16:0/16:0) + Hydrogen Ion; catalyst: CDP-diacylglycerol--glycerol-3-phosphate 3-phosphatidyltransferase (PGS1); EC 2.7.8.5
8. Water + PGP(16:0/16:0) => PG(16:0/16:0) + Phosphate; catalyst: Phosphatidylglycerophosphatase GEP4, mitochondrial (GEP4); EC 3.1.3.27
9. PG(16:0/16:0) + CDP-DG(18:1(11Z)/26:1(11Z)) => Cytidine monophosphate + CL(10:0/18:1(9Z)/18:1(11Z)/26:1(11Z)) + Hydrogen Ion; catalyst: Cardiolipin synthase (CMP-forming) (CRD1); EC 2.7.8.41
10. CL(10:0/18:1(9Z)/18:1(11Z)/26:1(11Z)) => CL(10:0/18:1(9Z)/18:1(11Z)/26:1(11Z)) (the change is not specified)
11. CL(10:0/18:1(9Z)/18:1(11Z)/26:1(11Z)) => 1-MLCL(0:0/16:0/16:0/16:0); catalyst: lipase Cldp1 (CENPK1137D_3078)
12. 1-MLCL(0:0/16:0/16:0/16:0) => 2-MLCL(16:0/16:0/16:0/0:0)
13. 2-MLCL(16:0/16:0/16:0/0:0) => 2-MLCL(16:0/16:0/16:0/0:0) (the change is not specified)
14. 2-MLCL(16:0/16:0/16:0/0:0) => CL(10:0/18:1(9Z)/18:1(11Z)/26:1(11Z)); catalyst: transacylase Taz1p (CENPK1137D_1833)

Proteins
Glycerol-3-phosphate O-acyltransferase 2 (GPT2, P36148); Glycerol-3-phosphate O-acyltransferase 1 (SCT1, P32784); acyl-CoA:lyso-phospholipid acyltransferase (ALE1, Q08548); Probable 1-acyl-sn-glycerol-3-phosphate acyltransferase (SLC1, P33333); Lipase 4 (TGL4, P36165); Lysophosphatidic acid:oleoyl-CoA acyltransferase 1 (LOA1, Q06508); Lipase 5 (TGL5, Q12043); CDP-diacylglycerol--glycerol-3-phosphate 3-phosphatidyltransferase (PGS1, P25578); Phosphatidate cytidylyltransferase, mitochondrial (TAM41, P53230); Phosphatidylglycerophosphatase GEP4, mitochondrial (GEP4, P38812); Protein UPS1, mitochondrial (UPS1, Q05776); Mitochondrial distribution and morphology protein 34 (MDM34, P53083); Phosphatidate cytidylyltransferase (CDS1, P38221); Mitochondrial distribution and morphology protein 35 (MDM35, O60200); Maintenance of mitochondrial morphology protein 1 (MMM1, P41800); Mitochondrial distribution and morphology protein 10 (MDM10, P18409); Mitochondrial distribution and morphology protein 12 (MDM12, Q92328); Cardiolipin synthase (CMP-forming) (CRD1, Q07560); lipase Cldp1 (CENPK1137D_3078, N1P9W4); transacylase Taz1p (CENPK1137D_1833, N1NWI7)

Metabolites
(2E)-Hexadecenoyl-CoA; 1-MLCL(0:0/16:0/16:0/16:0); 1-palmitoylglycerol 3-phosphate; 2-MLCL(16:0/16:0/16:0/0:0); CDP-DG(10:0/18:1(9Z)); CDP-DG(18:1(11Z)/26:1(11Z)); CL(10:0/18:1(9Z)/18:1(11Z)/26:1(11Z)); Coenzyme A; Cytidine monophosphate; Cytidine triphosphate; Glycerol 3-phosphate; Glycerone phosphate; Hydrogen Ion; NADP; NADPH; PA(10:0/18:1(9Z)); PG(16:0/16:0); PGP(16:0/16:0); Palmityl-CoA; Phosphate; Pyrophosphate; Water

Pathway: Cardiolipin Biosynthesis CL(10:0/18:1(9Z)/18:1(11Z)/26:1(11Z)) (SMP0004964, PW005762)